A KEGG organism pathway
Organism: Alteromonas mediterranea MED64 (Prokaryotes > Bacteria > other Gammaproteobacteria > Alteromonas) (part 1 of 2)
Genes are placed on KEGG's reference pathway by orthology. The organism may not use every step.

Reaction sequence 1:
1) L-Glutamate => L-Glutamyl-tRNA(Glu). tRNA(Glu) + L-Glutamate + ATP <=> L-Glutamyl-tRNA(Glu) + Diphosphate + AMP (R05578, EC 6.1.1.17). Catalysed by glutamyl-tRNA synthetase: gltX (I533_06835).
2) L-Glutamyl-tRNA(Glu) => (S)-4-Amino-5-oxopentanoate. L-Glutamyl-tRNA(Glu) + NADPH + H+ <=> (S)-4-Amino-5-oxopentanoate + tRNA(Glu) + NADP+ (R04109, EC 1.2.1.70). Catalysed by glutamyl-tRNA reductase: I533_07265.
3) (S)-4-Amino-5-oxopentanoate => 5-Aminolevulinate. 5-Aminolevulinate <=> (S)-4-Amino-5-oxopentanoate (R02272, EC 5.4.3.8). Catalysed by glutamate-1-semialdehyde 2,1-aminomutase: I533_02105.
4) 5-Aminolevulinate => Porphobilinogen. 2 5-Aminolevulinate <=> Porphobilinogen + 2 H2O (R00036, EC 4.2.1.24). Catalysed by porphobilinogen synthase: I533_02510.
5) Porphobilinogen => Hydroxymethylbilane. 4 Porphobilinogen + H2O <=> Hydroxymethylbilane + 4 Ammonia (R00084, EC 2.5.1.61). Catalysed by hydroxymethylbilane synthase: hemC (I533_00665).
6) Hydroxymethylbilane => Uroporphyrinogen III. Hydroxymethylbilane <=> Uroporphyrinogen III + H2O (R03165, EC 4.2.1.75). Catalysed by uroporphyrinogen-III synthase: I533_00660.
7) Uroporphyrinogen III => Coproporphyrinogen III. Uroporphyrinogen III <=> Coproporphyrinogen III + 4 CO2 (R03197, EC 4.1.1.37). Catalysed by uroporphyrinogen decarboxylase: hemE (I533_17700).
8) Coproporphyrinogen III => Protoporphyrinogen IX. Coproporphyrinogen III + Oxygen <=> Protoporphyrinogen IX + 2 CO2 + 2 H2O (R03220, EC 1.3.3.3). Catalysed by coproporphyrinogen III oxidase: I533_00130. Alternatively: Coproporphyrinogen III + 2 S-Adenosyl-L-methionine <=> Protoporphyrinogen IX + 2 CO2 + 2 L-Methionine + 2 5'-Deoxyadenosine (R06895, EC 1.3.98.3). Catalysed by oxygen-independent coproporphyrinogen III oxidase: I533_11125.
9) Protoporphyrinogen IX => Protoporphyrin. Protoporphyrinogen IX + 3 Acceptor <=> Protoporphyrin + 3 Reduced acceptor (R12605, EC 1.3.99.-). Catalysed by protoporphyrinogen IX oxidase: I533_14950.
10) Protoporphyrin => Heme. Protoporphyrin + Fe2+ <=> Heme + 2 H+ (R00310, EC 4.98.1.1). Catalysed by protoporphyrin/coproporphyrin ferrochelatase: I533_17635.

Reaction sequence 2:
1) GTP => 2,5-Diamino-6-(5-phospho-D-ribosylamino)pyrimidin-4(3H)-one. GTP + 4 H2O <=> Formate + 2,5-Diamino-6-(5-phospho-D-ribosylamino)pyrimidin-4(3H)-one + 2 Orthophosphate (R00425, EC 3.5.4.25). Catalysed by GTP cyclohydrolase II: I533_00860; 3,4-dihydroxy 2-butanone 4-phosphate synthase / GTP cyclohydrolase II: I533_12560.
2) 2,5-Diamino-6-(5-phospho-D-ribosylamino)pyrimidin-4(3H)-one => 5-Amino-6-(5'-phosphoribosylamino)uracil. 2,5-Diamino-6-(5-phospho-D-ribosylamino)pyrimidin-4(3H)-one + H2O <=> 5-Amino-6-(5'-phosphoribosylamino)uracil + Ammonia (R03459, EC 3.5.4.26). Catalysed by diaminohydroxyphosphoribosylaminopyrimidine deaminase / 5-amino-6-(5-phosphoribosylamino)uracil reductase: I533_12570.
3) 5-Amino-6-(5'-phosphoribosylamino)uracil => 5-Amino-6-(5'-phospho-D-ribitylamino)uracil. 5-Amino-6-(5'-phospho-D-ribitylamino)uracil + NADP+ <=> 5-Amino-6-(5'-phosphoribosylamino)uracil + NADPH + H+ (R03458, EC 1.1.1.193). Catalysed by diaminohydroxyphosphoribosylaminopyrimidine deaminase / 5-amino-6-(5-phosphoribosylamino)uracil reductase: I533_12570.
4) 5-Amino-6-(5'-phospho-D-ribitylamino)uracil => 5-Amino-6-(1-D-ribitylamino)uracil. 5-Amino-6-(5'-phospho-D-ribitylamino)uracil + H2O <=> 5-Amino-6-(1-D-ribitylamino)uracil + Orthophosphate (R07280, EC 3.1.3.104). Catalysed by FMN hydrolase / 5-amino-6-(5-phospho-D-ribitylamino)uracil phosphatase: I533_00910.
5) New starting compound: D-Ribulose 5-phosphate => L-3,4-Dihydroxybutan-2-one 4-phosphate. D-Ribulose 5-phosphate <=> L-3,4-Dihydroxybutan-2-one 4-phosphate + Formate (R07281, EC 4.1.99.12). Catalysed by 3,4-dihydroxy 2-butanone 4-phosphate synthase / GTP cyclohydrolase II: I533_12560.
6) 5-Amino-6-(1-D-ribitylamino)uracil + L-3,4-Dihydroxybutan-2-one 4-phosphate => 6,7-Dimethyl-8-(D-ribityl)lumazine. 5-Amino-6-(1-D-ribitylamino)uracil + L-3,4-Dihydroxybutan-2-one 4-phosphate <=> 6,7-Dimethyl-8-(D-ribityl)lumazine + 2 H2O + Orthophosphate (R04457, EC 2.5.1.78). Catalysed by 6,7-dimethyl-8-ribityllumazine synthase: ribH (I533_12555).
7) 6,7-Dimethyl-8-(D-ribityl)lumazine => Riboflavin. 2 6,7-Dimethyl-8-(D-ribityl)lumazine <=> Riboflavin + 5-Amino-6-(1-D-ribitylamino)uracil (R00066, EC 2.5.1.9). Catalysed by riboflavin synthase: I533_12565.
8) Riboflavin => FMN. ATP + Riboflavin <=> ADP + FMN (R00549, EC 2.7.1.26). Catalysed by riboflavin kinase / FMN adenylyltransferase: I533_12785.
9) FMN => FAD. ATP + FMN <=> Diphosphate + FAD (R00161, EC 2.7.7.2). Catalysed by riboflavin kinase / FMN adenylyltransferase: I533_12785.

Reaction sequence 3:
1) Chorismate <=> 4-Hydroxybenzoate. 4-Hydroxybenzoate + Pyruvate <=> Chorismate (R01302, EC 4.1.3.40). Catalysed by chorismate lyase: I533_00325.
2) 4-Hydroxybenzoate + all-trans-Polyprenyl diphosphate => 4-Hydroxy-3-polyprenylbenzoate. all-trans-Polyprenyl diphosphate + 4-Hydroxybenzoate <=> 4-Hydroxy-3-polyprenylbenzoate + Diphosphate (R05000, EC 2.5.1.39). Catalysed by 4-hydroxybenzoate polyprenyltransferase: I533_00330.
3) 4-Hydroxy-3-polyprenylbenzoate => 2-Polyprenylphenol. 2-Polyprenylphenol + CO2 <=> 4-Hydroxy-3-polyprenylbenzoate (R04985, EC 4.1.1.98). Catalysed by 4-hydroxy-3-polyprenylbenzoate decarboxylase: I533_16930; flavin prenyltransferase: I533_00960.
4) 2-Polyprenylphenol => 2-Polyprenyl-6-hydroxyphenol. 2-Polyprenylphenol + NADPH + H+ + Oxygen <=> 2-Polyprenyl-6-hydroxyphenol + NADP+ + H2O (R08768, EC 1.14.13.240). Catalysed by 2-polyprenylphenol 6-hydroxylase: I533_14010.
5) 2-Polyprenyl-6-hydroxyphenol => 2-Polyprenyl-6-methoxyphenol. 2-Polyprenyl-6-hydroxyphenol + S-Adenosyl-L-methionine <=> 2-Polyprenyl-6-methoxyphenol + S-Adenosyl-L-homocysteine (R08769, EC 2.1.1.222). Catalysed by 2-polyprenyl-6-hydroxyphenyl methylase / 3-demethylubiquinone-9 3-methyltransferase: I533_10440, I533_17610.
6) 2-Polyprenyl-6-methoxyphenol => 2-Methoxy-6-all-trans-polyprenyl-1,4-benzoquinol. 2-Polyprenyl-6-methoxyphenol + Oxygen <=> 2-Methoxy-6-all-trans-polyprenyl-1,4-benzoquinol + H2O (R12658, EC 1.14.13.-). Catalysed by 2-octaprenyl-6-methoxyphenol hydroxylase: I533_14015.
7) 2-Methoxy-6-all-trans-polyprenyl-1,4-benzoquinol => 5-Methoxy-2-methyl-3-(all-trans-polyprenyl)benzene-1,4-diol. S-Adenosyl-L-methionine + 2-Methoxy-6-all-trans-polyprenyl-1,4-benzoquinol <=> S-Adenosyl-L-homocysteine + 5-Methoxy-2-methyl-3-(all-trans-polyprenyl)benzene-1,4-diol (R09737, EC 2.1.1.201). Catalysed by demethylmenaquinone methyltransferase / 2-methoxy-6-polyprenyl-1,4-benzoquinol methylase: I533_17010.
8) 5-Methoxy-2-methyl-3-(all-trans-polyprenyl)benzene-1,4-diol => 3-Demethylubiquinol. 5-Methoxy-2-methyl-3-(all-trans-polyprenyl)benzene-1,4-diol + Reduced acceptor + Oxygen <=> 3-Demethylubiquinol + Acceptor + H2O (R12067, EC 1.14.99.60). Catalysed by 3-demethoxyubiquinol 3-hydroxylase: I533_07140; 3-demethoxyubiquinol 3-hydroxylase: I533_08605.
9) 3-Demethylubiquinol => Ubiquinol. S-Adenosyl-L-methionine + 3-Demethylubiquinol <=> S-Adenosyl-L-homocysteine + Ubiquinol (R12657, EC 2.1.1.64). Catalysed by 2-polyprenyl-6-hydroxyphenyl methylase / 3-demethylubiquinone-9 3-methyltransferase: I533_10440, I533_17610.

Reaction sequence 4 (genes listed for only part of it):
1) GTP => Formamidopyrimidine nucleoside triphosphate. GTP + H2O <=> Formamidopyrimidine nucleoside triphosphate (R00428, EC 3.5.4.16). Catalysed by GTP cyclohydrolase IA: folE (I533_17530).
2) Formamidopyrimidine nucleoside triphosphate => 2,5-Diaminopyrimidine nucleoside triphosphate. Formamidopyrimidine nucleoside triphosphate + H2O <=> 2,5-Diaminopyrimidine nucleoside triphosphate + Formate (R05046, EC 3.5.4.16). Catalysed by GTP cyclohydrolase IA: folE.
3) 2,5-Diaminopyrimidine nucleoside triphosphate <=> 2,5-Diamino-6-(5'-triphosphoryl-3',4'-trihydroxy-2'-oxopentyl)-amino-4-oxopyrimidine (R05048, EC 3.5.4.16). Catalysed by GTP cyclohydrolase IA: folE.
4) 2,5-Diamino-6-(5'-triphosphoryl-3',4'-trihydroxy-2'-oxopentyl)-amino-4-oxopyrimidine => 7,8-Dihydroneopterin 3'-triphosphate. 7,8-Dihydroneopterin 3'-triphosphate + H2O <=> 2,5-Diamino-6-(5'-triphosphoryl-3',4'-trihydroxy-2'-oxopentyl)-amino-4-oxopyrimidine (R04639, EC 3.5.4.16). Catalysed by GTP cyclohydrolase IA: folE.
5) 7,8-Dihydroneopterin 3'-triphosphate => Dihydroneopterin phosphate. 7,8-Dihydroneopterin 3'-triphosphate + H2O <=> Dihydroneopterin phosphate + Diphosphate (R04638, EC 3.6.1.67). Catalysed by dihydroneopterin triphosphate diphosphatase: I533_06540.
6) Dihydroneopterin phosphate => 7,8-Dihydroneopterin. Reaction R04621. No gene is listed for this step.
  Alternative to steps 5-6: 7,8-Dihydroneopterin 3'-triphosphate => 7,8-Dihydroneopterin. 7,8-Dihydroneopterin 3'-triphosphate + 3 H2O <=> 7,8-Dihydroneopterin + 3 Orthophosphate (R04620, EC 3.1.3.1). Catalysed by alkaline phosphatase: I533_13155; alkaline phosphatase D: I533_16890.
7) 7,8-Dihydroneopterin => 6-(Hydroxymethyl)-7,8-dihydropterin. 7,8-Dihydroneopterin <=> Glycolaldehyde + 6-(Hydroxymethyl)-7,8-dihydropterin (R03504, EC 4.1.2.25). Catalysed by 7,8-dihydroneopterin aldolase/epimerase/oxygenase: I533_03370.
8) 6-(Hydroxymethyl)-7,8-dihydropterin => 6-Hydroxymethyl-7,8-dihydropterin diphosphate. ATP + 6-(Hydroxymethyl)-7,8-dihydropterin <=> AMP + 6-Hydroxymethyl-7,8-dihydropterin diphosphate (R03503, EC 2.7.6.3). Catalysed by 2-amino-4-hydroxy-6-hydroxymethyldihydropteridine diphosphokinase: I533_03375, I533_17290.
9) From the product of step 7: 6-(Hydroxymethyl)-7,8-dihydropterin => Dihydropteroate. 6-(Hydroxymethyl)-7,8-dihydropterin + 4-Aminobenzoate <=> Dihydropteroate + H2O (R03066, EC 2.5.1.15). Catalysed by dihydropteroate synthase: I533_09090.
10) From the product of step 8: 6-Hydroxymethyl-7,8-dihydropterin diphosphate => Dihydropteroate. 6-Hydroxymethyl-7,8-dihydropterin diphosphate + 4-Aminobenzoate <=> Diphosphate + Dihydropteroate (R03067, EC 2.5.1.15). Catalysed by dihydropteroate synthase: I533_09090.
11) Dihydropteroate => Dihydrofolate. ATP + Dihydropteroate + L-Glutamate <=> ADP + Orthophosphate + Dihydrofolate (R02237, EC 6.3.2.12, 6.3.2.17). Catalysed by dihydrofolate synthase / folylpolyglutamate synthase: I533_11885.
12) Dihydrofolate <=> Tetrahydrofolate. Tetrahydrofolate + NAD+ <=> Dihydrofolate + NADH + H+ (R00936, EC 1.5.1.3). Catalysed by dihydrofolate reductase: I533_02845. Alternatively: Tetrahydrofolate + NADP+ <=> Dihydrofolate + NADPH + H+ (R00939, EC 1.5.1.3). Catalysed by dihydrofolate reductase: I533_02845.

Reaction sequence 5:
1) L-Glutamyl-tRNA(Glu) => (S)-4-Amino-5-oxopentanoate. Reaction R04109 (I533_07265), as in step 2 of reaction sequence 1.
2) (S)-4-Amino-5-oxopentanoate => 5-Aminolevulinate. Reaction R02272 (I533_02105), as in step 3 of reaction sequence 1.
3) 5-Aminolevulinate => Porphobilinogen. Reaction R00036 (I533_02510), as in step 4 of reaction sequence 1.
4) Porphobilinogen => Hydroxymethylbilane. Reaction R00084 (hemC), as in step 5 of reaction sequence 1.
5) Hydroxymethylbilane => Uroporphyrinogen III. Reaction R03165 (I533_00660), as in step 6 of reaction sequence 1.
6) Uroporphyrinogen III => Precorrin 2. 2 S-Adenosyl-L-methionine + Uroporphyrinogen III <=> 2 S-Adenosyl-L-homocysteine + Precorrin 2 (R03194, EC 2.1.1.107). Catalysed by uroporphyrin-III C-methyltransferase / precorrin-2 dehydrogenase / sirohydrochlorin ferrochelatase: I533_03015; uroporphyrin-III C-methyltransferase: I533_03205; uroporphyrin-III C-methyltransferase: I533_00655.
7) Precorrin 2 => Sirohydrochlorin. Precorrin 2 + NAD+ <=> Sirohydrochlorin + NADH + H+ (R03947, EC 1.3.1.76). Catalysed by uroporphyrin-III C-methyltransferase / precorrin-2 dehydrogenase / sirohydrochlorin ferrochelatase: I533_03015.
8) Sirohydrochlorin => Siroheme. Siroheme + 2 H+ <=> Fe2+ + Sirohydrochlorin (R02864, EC 4.99.1.4). Catalysed by uroporphyrin-III C-methyltransferase / precorrin-2 dehydrogenase / sirohydrochlorin ferrochelatase: I533_03015.

Reaction sequence 6:
1) D-Erythrose 4-phosphate <=> 4-Phospho-D-erythronate. D-Erythrose 4-phosphate + NAD+ + H2O <=> 4-Phospho-D-erythronate + NADH + H+ (R01825, EC 1.2.1.72). Catalysed by D-erythrose 4-phosphate dehydrogenase: I533_03905.
2) 4-Phospho-D-erythronate <=> 2-Oxo-3-hydroxy-4-phosphobutanoate. 4-Phospho-D-erythronate + NAD+ <=> 2-Oxo-3-hydroxy-4-phosphobutanoate + NADH + H+ (R04210, EC 1.1.1.290). Catalysed by erythronate-4-phosphate dehydrogenase: I533_11910.
3) 2-Oxo-3-hydroxy-4-phosphobutanoate <=> O-Phospho-4-hydroxy-L-threonine. O-Phospho-4-hydroxy-L-threonine + 2-Oxoglutarate <=> 2-Oxo-3-hydroxy-4-phosphobutanoate + L-Glutamate (R05085, EC 2.6.1.52). Catalysed by phosphoserine aminotransferase: I533_10430.
4) O-Phospho-4-hydroxy-L-threonine => 2-Amino-3-oxo-4-phosphonooxybutyrate. O-Phospho-4-hydroxy-L-threonine + NAD+ <=> 2-Amino-3-oxo-4-phosphonooxybutyrate + NADH + H+ (R05681, EC 1.1.1.262). Catalysed by 4-hydroxythreonine-4-phosphate dehydrogenase: I533_03520.
5) 2-Amino-3-oxo-4-phosphonooxybutyrate => 3-Amino-2-oxopropyl phosphate. 2-Amino-3-oxo-4-phosphonooxybutyrate <=> 3-Amino-2-oxopropyl phosphate + CO2 (R07406, EC 1.1.1.262). Catalysed by 4-hydroxythreonine-4-phosphate dehydrogenase: I533_03520.
6) 3-Amino-2-oxopropyl phosphate => Pyridoxine phosphate. 3-Amino-2-oxopropyl phosphate + 1-Deoxy-D-xylulose 5-phosphate <=> Pyridoxine phosphate + Orthophosphate + 2 H2O (R05838, EC 2.6.99.2). Catalysed by pyridoxine 5-phosphate synthase: I533_03565.
7) Pyridoxine phosphate => Pyridoxal phosphate. Pyridoxine phosphate + Oxygen <=> Hydrogen peroxide + Pyridoxal phosphate (R00278, EC 1.4.3.5). Catalysed by pyridoxamine 5'-phosphate oxidase: I533_08365, I533_12625.

Reaction sequence 7:
1) UMP <=> UDP. ATP + UMP <=> ADP + UDP (R00158, EC 2.7.4.22). Catalysed by uridylate kinase: pyrH (I533_04570).
2) UDP <=> UTP. ATP + UDP <=> ADP + UTP (R00156, EC 2.7.4.6). Catalysed by nucleoside-diphosphate kinase: I533_12980.
3) UTP => CTP. ATP + UTP + Ammonia <=> ADP + Orthophosphate + CTP (R00571, EC 6.3.4.2). Catalysed by CTP synthase: pyrG (I533_04310). Alternatively: ATP + UTP + L-Glutamine + H2O <=> ADP + Orthophosphate + CTP + L-Glutamate (R00573, EC 6.3.4.2). Catalysed by CTP synthase: pyrG.
4) CTP <=> CDP. ATP + CDP <=> ADP + CTP (R00570, EC 2.7.4.6). Catalysed by nucleoside-diphosphate kinase: I533_12980.

Reaction sequence 8:
1) L-Aspartate => Iminoaspartate. L-Aspartate + Oxygen <=> Iminoaspartate + Hydrogen peroxide (R00481, EC 1.4.3.16). Catalysed by L-aspartate oxidase: I533_12670.
2) Iminoaspartate => Quinolinate. Quinolinate + 2 H2O + Orthophosphate <=> Iminoaspartate + Glycerone phosphate (R04292, EC 2.5.1.72). Catalysed by quinolinate synthase: I533_06595, I533_19200.
3) Quinolinate => Nicotinate D-ribonucleotide. Nicotinate D-ribonucleotide + Diphosphate + CO2 <=> Quinolinate + 5-Phospho-alpha-D-ribose 1-diphosphate (R03348, EC 2.4.2.19). Catalysed by nicotinate-nucleotide pyrophosphorylase (carboxylating): I533_14140.
4) Nicotinate D-ribonucleotide => Deamino-NAD+. ATP + Nicotinate D-ribonucleotide <=> Diphosphate + Deamino-NAD+ (R03005, EC 2.7.7.18). Catalysed by nicotinate-nucleotide adenylyltransferase: I533_09025.
5) Deamino-NAD+ => NAD+. ATP + Deamino-NAD+ + Ammonia <=> AMP + Diphosphate + NAD+ (R00189, EC 6.3.1.5). Catalysed by NAD+ synthase: nadE (I533_12705).

Reaction sequence 9:
1) Pantothenate => D-4'-Phosphopantothenate. ATP + Pantothenate <=> ADP + D-4'-Phosphopantothenate (R03018, EC 2.7.1.33). Catalysed by type III pantothenate kinase: I533_16445.
2) D-4'-Phosphopantothenate => (R)-4'-Phosphopantothenoyl-L-cysteine. CTP + D-4'-Phosphopantothenate + L-Cysteine <=> CMP + Diphosphate + (R)-4'-Phosphopantothenoyl-L-cysteine (R04231, EC 6.3.2.5). Catalysed by phosphopantothenoylcysteine decarboxylase / phosphopantothenate---cysteine ligase: I533_00220.
3) (R)-4'-Phosphopantothenoyl-L-cysteine => Pantetheine 4'-phosphate. (R)-4'-Phosphopantothenoyl-L-cysteine <=> Pantetheine 4'-phosphate + CO2 (R03269, EC 4.1.1.36). Catalysed by phosphopantothenoylcysteine decarboxylase / phosphopantothenate---cysteine ligase: I533_00220.
4) Pantetheine 4'-phosphate => Dephospho-CoA. ATP + Pantetheine 4'-phosphate <=> Diphosphate + Dephospho-CoA (R03035, EC 2.7.7.3). Catalysed by pantetheine-phosphate adenylyltransferase: coaD (I533_00270).
5) Dephospho-CoA => CoA. ATP + Dephospho-CoA <=> ADP + CoA (R00130, EC 2.7.1.24). Catalysed by dephospho-CoA kinase: coaE (I533_14160).

Reaction sequence 10:
1) Pimeloyl-[acyl-carrier protein] => 8-Amino-7-oxononanoate. Pimeloyl-[acyl-carrier protein] + L-Alanine <=> 8-Amino-7-oxononanoate + Acyl-carrier protein + CO2 (R10124, EC 2.3.1.47). Catalysed by 8-amino-7-oxononanoate synthase: I533_06765.
2) New starting compound: Pimeloyl-CoA => 8-Amino-7-oxononanoate. Pimeloyl-CoA + L-Alanine <=> 8-Amino-7-oxononanoate + CoA + CO2 (R03210, EC 2.3.1.47). Catalysed by 8-amino-7-oxononanoate synthase: I533_06765.
3) 8-Amino-7-oxononanoate => 7,8-Diaminononanoate. S-Adenosyl-L-methionine + 8-Amino-7-oxononanoate <=> S-Adenosyl-4-methylthio-2-oxobutanoate + 7,8-Diaminononanoate (R03231, EC 2.6.1.62). Catalysed by adenosylmethionine---8-amino-7-oxononanoate aminotransferase: I533_06755.
4) 7,8-Diaminononanoate => Dethiobiotin. ATP + 7,8-Diaminononanoate + CO2 <=> ADP + Orthophosphate + Dethiobiotin (R03182, EC 6.3.3.3). Catalysed by dethiobiotin synthetase: I533_06775.
5) Dethiobiotin => Biotin. Dethiobiotin + Sulfur donor + 2 S-Adenosyl-L-methionine + 2 e- + 2 H+ <=> Biotin + 2 L-Methionine + 2 5'-Deoxyadenosine (R01078, EC 2.8.1.6). Catalysed by biotin synthase: I533_06760.

Reaction sequence 11:
1) GTP => (8S)-3',8-Cyclo-7,8-dihydroguanosine 5'-triphosphate. GTP + S-Adenosyl-L-methionine + Reduced acceptor <=> (8S)-3',8-Cyclo-7,8-dihydroguanosine 5'-triphosphate + 5'-Deoxyadenosine + L-Methionine + Acceptor (R09394, EC 4.1.99.22). Catalysed by GTP 3',8-cyclase: moaA (I533_06820).
2) (8S)-3',8-Cyclo-7,8-dihydroguanosine 5'-triphosphate => Precursor Z. (8S)-3',8-Cyclo-7,8-dihydroguanosine 5'-triphosphate + H2O <=> Precursor Z + Diphosphate (R11372, EC 4.6.1.17). Catalysed by cyclic pyranopterin monophosphate synthase: I533_11155.
3) Precursor Z => Molybdopterin. Precursor Z + 2 Thiocarboxy-[sulfur-carrier protein] <=> Molybdopterin + 2 Sulfur-carrier protein (R09395, EC 2.8.1.12). Catalysed by molybdopterin synthase catalytic subunit: I533_11145.
4) Molybdopterin => Adenylated molybdopterin. ATP + Molybdopterin <=> Diphosphate + Adenylated molybdopterin (R09726, EC 2.7.7.75). Catalysed by molybdopterin adenylyltransferase: I533_11160.
5) Adenylated molybdopterin => Molybdoenzyme molybdenum cofactor. Adenylated molybdopterin + Molybdate <=> Molybdoenzyme molybdenum cofactor + AMP + H2O (R09735, EC 2.10.1.1). Catalysed by molybdopterin molybdotransferase: I533_10620.

Reaction sequence 12:
1) IMP => N6-(1,2-Dicarboxyethyl)-AMP. GTP + IMP + L-Aspartate <=> GDP + Orthophosphate + N6-(1,2-Dicarboxyethyl)-AMP (R01135, EC 6.3.4.4). Catalysed by adenylosuccinate synthase: I533_02605.
2) N6-(1,2-Dicarboxyethyl)-AMP => AMP. N6-(1,2-Dicarboxyethyl)-AMP <=> Fumarate + AMP (R01083, EC 4.3.2.2). Catalysed by adenylosuccinate lyase: I533_08880.
3) AMP => ADP. ATP + AMP <=> 2 ADP (R00127, EC 2.7.4.3). Catalysed by adenylate kinase: I533_12355.
4) ADP => ATP. ATP + NDP <=> ADP + Nucleoside triphosphate (R00331, EC 2.7.4.6). Catalysed by nucleoside-diphosphate kinase: I533_12980.

The pathway described above: Biosynthesis of cofactors - Alteromonas mediterranea MED64
KEGG pathway amag01240
Class: Pathway map
